A KEGG organism pathway
Organism: Brucella suis 1330 (Prokaryotes > Bacteria > Alphaproteobacteria > Brucella)
Projected from a reference pathway through KEGG orthologs, so not all of it need apply to this organism.

[Reaction sequence 1]
1. D-Fructose 6-phosphate => D-Glucosamine 6-phosphate. L-Glutamine + D-Fructose 6-phosphate <=> L-Glutamate + D-Glucosamine 6-phosphate (R00768, EC 2.6.1.16). Catalysed by glutamine---fructose-6-phosphate transaminase (isomerizing): glmS (BRA0582), nagB (BRA0912).
2. D-Glucosamine 6-phosphate => alpha-D-Glucosamine 1-phosphate. alpha-D-Glucosamine 1-phosphate <=> D-Glucosamine 6-phosphate (R02060, EC 5.4.2.10). Catalysed by phosphoglucosamine mutase: glmM (BR1690).
3. alpha-D-Glucosamine 1-phosphate => N-Acetyl-alpha-D-glucosamine 1-phosphate. Acetyl-CoA + alpha-D-Glucosamine 1-phosphate <=> CoA + N-Acetyl-alpha-D-glucosamine 1-phosphate (R05332, EC 2.3.1.157). Catalysed by bifunctional UDP-N-acetylglucosamine pyrophosphorylase / glucosamine-1-phosphate N-acetyltransferase: glmU (BRA0583).
4. N-Acetyl-alpha-D-glucosamine 1-phosphate => UDP-N-acetyl-alpha-D-glucosamine. UTP + N-Acetyl-alpha-D-glucosamine 1-phosphate <=> Diphosphate + UDP-N-acetyl-alpha-D-glucosamine (R00416, EC 2.7.7.23). Catalysed by bifunctional UDP-N-acetylglucosamine pyrophosphorylase / glucosamine-1-phosphate N-acetyltransferase: glmU.
5. UDP-N-acetyl-alpha-D-glucosamine => UDP-N-acetyl-3-(1-carboxyvinyl)-D-glucosamine. Phosphoenolpyruvate + UDP-N-acetyl-alpha-D-glucosamine <=> UDP-N-acetyl-3-(1-carboxyvinyl)-D-glucosamine + Orthophosphate (R00660, EC 2.5.1.7). Catalysed by UDP-N-acetylglucosamine 1-carboxyvinyltransferase: murA (BR0254).
6. UDP-N-acetyl-3-(1-carboxyvinyl)-D-glucosamine => UDP-N-acetylmuramate. UDP-N-acetylmuramate + NAD+ <=> UDP-N-acetyl-3-(1-carboxyvinyl)-D-glucosamine + NADH + H+ (R03191, EC 1.3.1.98). Catalysed by UDP-N-acetylmuramate dehydrogenase: murB (BR1429). Alternatively: UDP-N-acetylmuramate + NADP+ <=> UDP-N-acetyl-3-(1-carboxyvinyl)-D-glucosamine + NADPH + H+ (R03192, EC 1.3.1.98). Catalysed by UDP-N-acetylmuramate dehydrogenase: murB.

[Reaction sequence 2]
1. D-Fructose 6-phosphate <=> D-Mannose 6-phosphate. D-Mannose 6-phosphate <=> D-Fructose 6-phosphate (R00772, EC 5.3.1.8). Catalysed by mannose-1-phosphate guanylyltransferase / mannose-6-phosphate isomerase: BRA0347; mannose-6-phosphate isomerase: manA (BR0539).
2. D-Mannose 6-phosphate <=> D-Mannose 1-phosphate (R01818, EC 5.4.2.8). Catalysed by phosphomannomutase: BR0537, BRA0348.
3. D-Mannose 1-phosphate => GDP-mannose. GTP + D-Mannose 1-phosphate <=> Diphosphate + GDP-mannose (R00885, EC 2.7.7.13). Catalysed by mannose-1-phosphate guanylyltransferase: BR0538; mannose-1-phosphate guanylyltransferase / mannose-6-phosphate isomerase: BRA0347.
4. GDP-mannose => GDP-4-dehydro-6-deoxy-D-mannose. GDP-mannose <=> GDP-4-dehydro-6-deoxy-D-mannose + H2O (R00888, EC 4.2.1.47). Catalysed by GDPmannose 4,6-dehydratase: gmd (BR0522), BRA0419.
5. GDP-4-dehydro-6-deoxy-D-mannose => GDP-4-amino-4,6-dideoxy-alpha-D-mannose. GDP-4-amino-4,6-dideoxy-alpha-D-mannose + 2-Oxoglutarate <=> GDP-4-dehydro-6-deoxy-D-mannose + L-Glutamate (R10460, EC 2.6.1.102). Catalysed by perosamine synthetase: BR0521.

[Reaction sequence 3]
1. alpha-D-Glucose => alpha-D-Glucose 6-phosphate. ATP + alpha-D-Glucose <=> ADP + alpha-D-Glucose 6-phosphate (R01786, EC 2.7.1.2). Catalysed by glucokinase: glk (BRA1049).
2. alpha-D-Glucose 6-phosphate => D-Glucose 1-phosphate. D-Glucose 1-phosphate <=> alpha-D-Glucose 6-phosphate (R00959, EC 5.4.2.2). Catalysed by phosphoglucomutase: pgm (BR0058).
3. D-Glucose 1-phosphate => UDP-glucose. UTP + D-Glucose 1-phosphate <=> Diphosphate + UDP-glucose (R00289, EC 2.7.7.9). Catalysed by UTP--glucose-1-phosphate uridylyltransferase: galU (BRA0071).

[Reaction sequence 4]
1. UDP-glucose => UDP-glucuronate. UDP-glucose + H2O + 2 NAD+ <=> UDP-glucuronate + 2 NADH + 2 H+ (R00286, EC 1.1.1.22). Catalysed by UDPglucose 6-dehydrogenase: ugd (BRA0545).
2. UDP-glucuronate => UDP-D-xylose. UDP-glucuronate <=> UDP-D-xylose + CO2 (R01384, EC 4.1.1.35). Catalysed by UDP-glucuronate decarboxylase: BRA0542.
3. UDP-D-xylose <=> UDP-L-arabinose. UDP-L-arabinose <=> UDP-D-xylose (R01473, EC 5.1.3.5). Catalysed by UDP-arabinose 4-epimerase: galE-2 (BRA0543).

[Reaction sequence 5 (genes listed for only part of it)]
1. D-Ribulose 5-phosphate => D-Arabinose 5-phosphate. D-Arabinose 5-phosphate <=> D-Ribulose 5-phosphate (R01530, EC 5.3.1.13). Catalysed by arabinose-5-phosphate isomerase: BRA0073.
2. D-Arabinose 5-phosphate => 3-Deoxy-D-manno-octulosonate 8-phosphate. 3-Deoxy-D-manno-octulosonate 8-phosphate + Orthophosphate <=> Phosphoenolpyruvate + D-Arabinose 5-phosphate + H2O (R03254, EC 2.5.1.55). Catalysed by 2-dehydro-3-deoxyphosphooctonate aldolase (KDO 8-P synthase): kdsA (BR1133).
3. 3-Deoxy-D-manno-octulosonate 8-phosphate => 3-Deoxy-D-manno-octulosonate. Reaction R03350. No gene is listed for this step.
4. 3-Deoxy-D-manno-octulosonate => CMP-3-deoxy-D-manno-octulosonate. CTP + 3-Deoxy-D-manno-octulosonate <=> Diphosphate + CMP-3-deoxy-D-manno-octulosonate (R03351, EC 2.7.7.38). Catalysed by 3-deoxy-manno-octulosonate cytidylyltransferase (CMP-KDO synthetase): kdsB (BR0038).

[Reaction sequence 6 (genes listed for only part of it)]
1. 1,6-Anhydro-N-acetyl-beta-muramate => N-Acetylmuramic acid 6-phosphate. ATP + 1,6-Anhydro-N-acetyl-beta-muramate + H2O <=> ADP + N-Acetylmuramic acid 6-phosphate (R12755, EC 2.7.1.170). Catalysed by anhydro-N-acetylmuramic acid kinase: BR0927.
2. N-Acetylmuramic acid 6-phosphate => N-Acetylmuramate. Reaction R11785. No gene is listed for this step.
3. N-Acetylmuramate => N-Acetylmuramic acid alpha-1-phosphate. N-Acetylmuramate + ATP <=> N-Acetylmuramic acid alpha-1-phosphate + ADP (R11024, EC 2.7.1.221). Catalysed by N-acetylmuramate 1-kinase: BR2100.
4. N-Acetylmuramic acid alpha-1-phosphate => UDP-N-acetylmuramate. N-Acetylmuramic acid alpha-1-phosphate + UTP <=> UDP-N-acetylmuramate + Diphosphate (R11025, EC 2.7.7.99). Catalysed by N-acetyl-alpha-D-muramate 1-phosphate uridylyltransferase: BR2101.

[Further reactions]
  D-Glucose 1-phosphate => CDP-glucose. CTP + D-Glucose 1-phosphate <=> Diphosphate + CDP-glucose (R00956, EC 2.7.7.33). Catalysed by glucose-1-phosphate cytidylyltransferase: BRA0439.
  UDP-2-acetamido-2-deoxy-alpha-D-ribo-hex-3-uluronate => UDP-2-acetamido-3-amino-2,3-dideoxy-alpha-D-glucuronate. UDP-2-acetamido-2-deoxy-alpha-D-ribo-hex-3-uluronate + L-Glutamate <=> UDP-2-acetamido-3-amino-2,3-dideoxy-alpha-D-glucuronate + 2-Oxoglutarate (R10141, EC 2.6.1.98). Catalysed by UDP-2-acetamido-2-deoxy-ribo-hexuluronate aminotransferase: BR1601.
  dTDP-4-oxo-6-deoxy-D-glucose <=> dTDP-4-dehydro-beta-L-rhamnose (R06514, EC 5.1.3.13). Catalysed by dTDP-4-dehydrorhamnose 3,5-epimerase: rfbC (BRA0437).
  GDP-4-amino-4,6-dideoxy-alpha-D-mannose => GDP-N-formyl-alpha-D-perosamine. 10-Formyltetrahydrofolate + GDP-4-amino-4,6-dideoxy-alpha-D-mannose <=> Tetrahydrofolate + GDP-N-formyl-alpha-D-perosamine (R12790, EC 2.1.2.14). Catalysed by GDP-perosamine N-formyltransferase: BR0517.
  GDP-4-dehydro-6-deoxy-D-mannose => GDP-L-fucose. GDP-L-fucose + NADP+ <=> GDP-4-dehydro-6-deoxy-D-mannose + NADPH + H+ (R05692, EC 1.1.1.271). Catalysed by GDP-L-fucose synthase: BRA0418.
  UDP-glucose <=> UDP-alpha-D-galactose (R00291, EC 5.1.3.2). Catalysed by UDP-glucose 4-epimerase: galE-1 (BR1066).
  alpha-D-Glucose 6-phosphate <=> D-Fructose 6-phosphate (R13199, EC 5.3.1.9). Catalysed by glucose-6-phosphate isomerase: pgi (BR0285).
  N-Acetyl-D-glucosamine => N-Acetyl-alpha-D-glucosamine 1-phosphate. N-Acetyl-D-glucosamine + ATP <=> N-Acetyl-alpha-D-glucosamine 1-phosphate + ADP (R08968, EC 2.7.1.162, 2.7.1.-). Catalysed by N-acetylmuramate 1-kinase: BR2100.
  D-Fructose => D-Fructose 6-phosphate. ATP + D-Fructose <=> ADP + D-Fructose 6-phosphate (R00760, EC 2.7.1.4). Catalysed by fructokinase: cscK (BR0115).

This pathway is Biosynthesis of nucleotide sugars - Brucella suis 1330.
KEGG pathway bms01250
Class: Pathway map

[Modules complete in this genome]
  UDP-Glc biosynthesis, Glc => UDP-Glc (M00549)
  UDP-GlcNAc biosynthesis, prokaryotes, Fru-6P => UDP-GlcNAc (M00909)
  UDP-MurNAc biosynthesis, Fru-6P => UDP-MurNAc (M00995)
  GDP-L-Fuc biosynthesis, GDP-Man => GDP-L-Fuc (M01016)
  UDP-Xyl/L-Ara biosynthesis, UDP-Glc => UDP-Xyl => UDP-L-Ala (M00997)
  GDP-D-Rha4NFormyl biosynthesis, GDP-Man => GDP-D-Rha4N => GDP-D-Rha4NFormyl (M01034)
  GDP-D-Rha4N biosynthesis, Fru-6P => GDP-D-Rha4N (M01006)
  GDP-Man biosynthesis, Fru-6P => GDP-Man (M01000)
